One subsystem of AGORA2 Klebsiella pneumoniae UHKPC26, a genome-scale metabolic model of Klebsiella pneumoniae UHKPC26, version 2.01: 29 reactions and 59 genes.
Reactions are grouped by the subsystem they have in other AGORA2 strains.

- ammonioacetone + H2O + O2 → Hydrogen peroxide + methylglyoxal + Ammonium in the cytoplasm. Aminoacetone:Oxygen Oxidoreductase (Deaminating) (Flavin-Containing) (EC 1.4.3.21, 1.4.3.4, 1.4.3.6), encoded by HK34_RS02420.
- L-aspartate + ATP → 4-Phospho-L-aspartate + ADP in the cytoplasm. aspartate kinase, irreversible, encoded by 1284816.3.1215.peg or 1284816.3.3565.peg or 1284816.3.662.peg.
- L-Aspartate 4-semialdehyde + NADP+ + phosphate ⇌ 4-Phospho-L-aspartate + H+ + NADPH in the cytoplasm. aspartate-semialdehyde dehydrogenase (EC 1.2.1.11), encoded by 1284816.3.2815_2.peg or 1284816.3.4051_2.peg or 1284816.3.486_2.peg.
- Choline sulfate + H2O → Choline + H+ + sulfate in the cytoplasm. Choline sulfate sulfohydrolase (EC 3.1.6.6), encoded by HK34_RS13425.
- Choline + NAD+ → betaine aldehyde + H+ + NADH in the cytoplasm. choline dehydrogenase (EC 1.1.1.-, 1.1.1.1), encoded by HK34_RS16835 or WP_004150827.1 or WP_004151164.1 or HK34_RS10805 or WP_004151427.1 or HK34_RS23605 or WP_002904422.1 or WP_004151585.1 or WP_002901714.1 or WP_002886990.1 or HK34_RS0127625 or HK34_RS17525 or HK34_RS13025 or WP_002901258.1 or HK34_RS26505 or HK34_RS13560.
- betaine aldehyde + H2O + NAD+ → glycine betaine + 2 H+ + NADH in the cytoplasm. betaine-aldehyde dehydrogenase (EC 1.2.1.8), encoded by HK34_RS16840.
- betaine aldehyde + H2O + NADP+ → glycine betaine + 2 H+ + NADPH in the cytoplasm. betaine-aldehyde dehydrogenase (EC 1.2.1.8), encoded by HK34_RS16840.
- creatine + H2O ⇌ Sarcosine + Urea in the cytoplasm. Creatine amidinohydrolase, encoded by HK34_RS05830.
- L-homoserine + NAD+ ⇌ L-Aspartate 4-semialdehyde + H+ + NADH in the cytoplasm. homoserine dehydrogenase (NADH) (EC 1.1.1.3), encoded by 1284816.3.1215_1.peg or 1284816.3.662_1.peg.
- L-homoserine + NADP+ ⇌ L-Aspartate 4-semialdehyde + H+ + NADPH in the cytoplasm. homoserine dehydrogenase (NADPH) (EC 1.1.1.3), encoded by 1284816.3.1215.peg or 1284816.3.662.peg.
- ATP + L-homoserine → ADP + H+ + O-phosphonato-L-homoserine(2-) in the cytoplasm. homoserine kinase (EC 2.7.1.39), encoded by 1284816.3.661_6.peg.
- H2O + O-phosphonato-L-homoserine(2-) → phosphate + L-threonine in the cytoplasm. Threonine Synthase (EC 4.2.3.1), encoded by 1284816.3.660.peg.
- L-threonine → Acetaldehyde + Glycine in the cytoplasm. Threonine aldolase, encoded by 1284816.3.3087.peg.
- Glycine + H+ + Lipoylprotein → S-Aminomethyldihydrolipoylprotein + CO2 in the cytoplasm. glycine-cleavage complex (EC 1.4.4.2), encoded by HK34_RS18840 or WP_002909092.1.
- S-Aminomethyldihydrolipoylprotein + 5,6,7,8-Tetrahydrofolate → Dihydrolipolprotein + 5,10-Methylenetetrahydrofolate + Ammonium in the cytoplasm. glycine cleavage complex (EC 2.1.2.10), encoded by (HK34_RS18835 and HK34_RS18830) or HK34_RS13385 or WP_004152007.1.
- Dihydrolipolprotein + NAD+ → H+ + Lipoylprotein + NADH in the cytoplasm. glycine-cleavage complex (EC 1.8.1.4), encoded by (HK34_RS18835 and HK34_RS18840) or (unknown gene and HK34_RS18835 and unknown gene) or WP_004151782.1.
- Acetyl-CoA + Glycine → L-2-amino-3-oxobutanoic acid + CoA in the cytoplasm. glycine C-acetyltransferase irreversible, encoded by 1284816.3.2559_4.peg.
- NAD+ + L-threonine → L-2-amino-3-oxobutanoic acid + H+ + NADH in the cytoplasm. L-threonine dehydrogenase (EC 1.1.1.103), encoded by 1284816.3.2558.peg.
- L-threonine → 2-Oxobutanoate + Ammonium in the cytoplasm. L-Threonine Deaminase (EC 4.3.1.19), encoded by 1284816.3.233_2.peg or 1284816.3.3354_3.peg.
- H2O + H+ + O-Carbamoyl-L-serine ⇌ CO2 + 2 Ammonium + Pyruvate in the cytoplasm. O-carbamoyl-L-serine ammonia-lyase (decarboxylating; pyruvate-forming), encoded by WP_004151445.1 or WP_002915259.1.
- Pyruvate + L-serine ⇌ L-alanine + 3-hydroxypyruvate in the cytoplasm. serine-pyruvate aminotransferase (EC 2.6.1.51), encoded by HK34_RS06375 and HK34_RS06375.
- H+ + 3-hydroxypyruvate + NADH ⇌ D-glycerate + NAD+ in the cytoplasm. glycerate dehydrogenase (EC 1.1.1.29), encoded by WP_002901726.1 or WP_002901726.1.
- H+ + 3-hydroxypyruvate + NADPH ⇌ D-glycerate + NADP+ in the cytoplasm. Glycerate dehydrogenase (NADP) (EC 1.1.1.79, 1.1.1.81), encoded by WP_002901726.1 or WP_002901726.1.
- 3-Phospho-D-glycerate + NAD+ ⇌ 3-phosphonatooxypyruvate(3-) + H+ + NADH in the cytoplasm. 3-Phospho-D-glycerateNAD+ 2-oxidoreductase (EC 1.1.1.95), encoded by 1284816.3.1908.peg or 1284816.3.1909.peg or 1284816.3.2960.peg or 1284816.3.4178.peg.
- 3-phosphonatooxypyruvate(3-) + L-glutamate → 2-Oxoglutarate + O-Phospho-L-serine in the cytoplasm. Phosphoserine Transaminase (EC 2.6.1.52), encoded by 1284816.3.1030_2.peg.
- H2O + O-Phospho-L-serine → phosphate + L-serine in the cytoplasm. Phosphoserine Phosphatase (L-Serine) (EC 3.1.3.3), encoded by 1284816.3.4746_4.peg or 1284816.3.5193_6.peg or 1284816.3.678_4.peg.
- Hydrogen sulfide + L-serine → L-cysteine + H2O in the cytoplasm. L-Serine hydro-lyase (adding homocysteine), encoded by WP_004150913.1 or HK34_RS24960.
- L-serine + 5,6,7,8-Tetrahydrofolate → Glycine + H2O + 5,10-Methylenetetrahydrofolate in the cytoplasm. glycine hydroxymethyltransferase, encoded by 1284816.3.5202.peg.
- D-serine → Ammonium + Pyruvate in the cytoplasm. d_Serine deaminase (EC 4.3.1.18), encoded by HK34_RS21970 or WP_002923300.1.

Subsystem: Glycine, serine, alanine, and threonine metabolism